Plant polysaccharide degradation in Salmonella enterica subsp enterica serovar Enteritidis str 561362 9 7
Subsystem of AGORA2 Salmonella enterica subsp enterica serovar Enteritidis str 561362 9 7, a genome-scale metabolic model of Salmonella enterica subsp enterica serovar Enteritidis str 561362 9 7, version 2.01. It holds 3 reactions and 1 gene.

- H2O + Melibiose → D-Galactose + D-glucose in the cytosol. a-galactosidase (melibiose) (EC 3.2.1.22), encoded by SEEE6297_RS40845. MetaNetX MNXR93706.
- H2O + Stachyose ⇌ D-Galactose + Raffinose in the cytosol. a-galactosidase (stachyose) (EC 3.2.1.22), encoded by SEEE6297_RS40845. MetaNetX MNXR35877.
- H2O + Raffinose → D-Galactose + Sucrose in the cytosol. Raffinose galactohydrolase (EC 3.2.1.22), encoded by SEEE6297_RS40845. MetaNetX MNXR32322.